One subsystem of Serratia_marcescens_subsp__marcescens_ATCC_13880_SEED_model (auz107/DS_Lab), a genome-scale metabolic model of Serratia marcescens: 11 reactions and 14 genes.
The model file names no subsystems; reactions are grouped by the subsystem or pathway that their identifiers have in BiGG, VMH, KEGG or MetaCyc, so a group may be only a fragment of its pathway.

1. Acetyl-CoA:D-glucosamine-1-phosphate N-acetyltransferase, EC 2.3.1.4
   D-Glucosamine1-phosphate + Acetyl-CoA → H+ + N-Acetyl-D-glucosamine1-phosphate + CoA  (cytosol_0)
   Genes: kb|g.242798.CDS.476 and kb|g.242798.CDS.476

2. UTP:N-acetyl-alpha-D-glucosamine-1-phosphate uridylyltransferase, EC 2.7.7.23
   N-Acetyl-D-glucosamine1-phosphate + UTP ⇌ PPi + UDP-N-acetylglucosamine  (cytosol_0)
   Genes: kb|g.242798.CDS.476 and kb|g.242798.CDS.476

3. Phosphoenolpyruvate:UDP-N-acetyl-D-glucosamine, EC 2.5.1.7
   Phosphoenolpyruvate + UDP-N-acetylglucosamine ⇌ UDP-N-acetylglucosamine enolpyruvate + H+ + Phosphate  (cytosol_0)
   Genes: kb|g.242798.CDS.1626

4. UDP-N-acetylmuramate:NADP+ oxidoreductase, EC 1.1.1.158
   UDP-MurNAc + NADP ⇌ UDP-N-acetylglucosamine enolpyruvate + H+ + NADPH  (cytosol_0)
   Genes: kb|g.242798.CDS.214

5. UDP-N-acetyl-D-glucosamine 4-epimerase, EC 5.1.3.7
   UDP-N-acetylglucosamine ⇌ UDP-N-acetyl-D-galactosamine  (cytosol_0)
   Genes: kb|g.242798.CDS.3495 or kb|g.242798.CDS.4456 or kb|g.242798.CDS.2515 or kb|g.242798.CDS.466

6. UDP-N-acetyl-D-glucosamine 2-epimerase, EC 5.1.3.14
   H2O + UDP-N-acetylglucosamine → UDP + N-Acetyl-D-mannosamine  (cytosol_0)
   Genes: kb|g.242798.CDS.607

7. UDP-N-acetyl-D-glucosamine 2-epimerase, EC 5.1.3.14
   UDP-N-acetylglucosamine ⇌ UDP-N-acetyl-D-mannosamine  (cytosol_0)
   Genes: kb|g.242798.CDS.607

8. D-Glucosamine 1-phosphate 1,6-phosphomutase, EC 5.4.2.2
   D-Glucosamine1-phosphate ⇌ D-Glucosamine phosphate  (cytosol_0)
   Genes: kb|g.242798.CDS.307

9. D-Glucosamine-6-phosphate ketol-isomerase(deaminating), EC 3.5.99.6
   H2O + D-Glucosamine phosphate → NH3 + D-fructose-6-phosphate  (cytosol_0)
   Genes: kb|g.242798.CDS.4567

10. N-Acetyl-D-glucosamine-6-phosphate amidohydrolase, EC 3.5.1.25
   H2O + N-Acetyl-D-glucosamine 6-phosphate ⇌ Acetate + D-Glucosamine phosphate  (cytosol_0)
   Genes: kb|g.242798.CDS.4459

11. Hexosaminidase, EC 3.2.1.52
   H2O + Chitobiose → 2 N-Acetyl-D-glucosamine  (cytosol_0)
   Genes: kb|g.242798.CDS.78 or kb|g.242798.CDS.3976 or kb|g.242798.CDS.3616

Subsystem: Amino sugar and nucleotide sugar metabolism